Nitrogen metabolism in Desulfitobacterium dehalogenans (strain ATCC 51507 / DSM 9161 / JW/IU-DC1)
Subsystem of Path2Models BMID000000142715, a genome-scale metabolic model of Desulfitobacterium dehalogenans (strain ATCC 51507 / DSM 9161 / JW/IU-DC1). It holds 25 reactions and 20 genes.
The model assigns no subsystems; reactions are grouped by the KEGG pathway of their KEGG reaction, so a group may be only a fragment of its pathway. Arrows are two-way because the pipeline did not curate directions.

reaction | equation | compartment | EC | gene rule | PMID
L-Glutamate:ammonia ligase (ADP-forming) | H(+) + L-glutamine zwitterion + ADP + phosphate ⇌ NH4(+) + ATP + L-glutamate | intracellular | 6.3.1.2 | Desde_0796 or Desde_0913 or Desde_1261 | -
L-Glutamate:NADP+ oxidoreductase (transaminating) | H(+) + 2-oxoglutarate + L-glutamine zwitterion + NADPH ⇌ NADP(+) + 2 L-glutamate | intracellular | 1.4.1.13 | Desde_0816 or Desde_2939 or Desde_3920 or Desde_1844 or Desde_4166 or Desde_0912 | -
L-glutamate:NAD+ oxidoreductase (transaminating) | H(+) + NADH(2-) + 2-oxoglutarate + L-glutamine zwitterion ⇌ NAD(+) + 2 L-glutamate | intracellular | 1.4.1.14 | Desde_0816 or Desde_2939 or Desde_3920 or Desde_1844 or Desde_4166 or Desde_0912 | -
L-Glutamate:NADP+ oxidoreductase (deaminating) | H2O + NADP(+) + L-glutamate ⇌ H(+) + NH4(+) + 2-oxoglutarate + NADPH | intracellular | 1.4.1.13, 1.4.1.2, 1.4.1.3, 1.4.1.4 | Desde_4166 or Desde_0816 or Desde_1844 or Desde_2939 or Desde_3920 | -
L-glutamate:ferredoxin oxidoreductase (transaminating) | 2 H(+) + 2 reduced ferredoxin + 2-oxoglutarate + L-glutamine zwitterion ⇌ 2 oxidized ferredoxin + 2 L-glutamate | intracellular | 1.4.7.1 | Desde_0815 | -
reduced ferredoxin:dinitrogen oxidoreductase (ATP-hydrolysing) | 8 H(+) + 8 reduced ferredoxin + 16 H2O + 16 ATP + dinitrogen ⇌ 2 NH4(+) + 8 oxidized ferredoxin + 16 ADP + 16 phosphate + H2 | intracellular | 1.18.6.1 | Desde_1428 | -
nitrite:ferredoxin oxidoreductase | nitrite + 2 oxidized ferredoxin + H2O ⇌ 2 reduced ferredoxin + nitrate | intracellular | 1.7.7.2 | Desde_1221 | -
Ammonia:ferredoxin oxidoreductase | 7 H(+) + nitrite + 6 reduced ferredoxin ⇌ NH4(+) + 6 oxidized ferredoxin + 2 H2O | intracellular | 1.7.7.1 | Desde_3046 or Desde_3613 or Desde_3614 | -
L-glutamate:NAD+ oxidoreductase (deaminating) | H2O + NAD(+) + L-glutamate ⇌ H(+) + NADH(2-) + NH4(+) + 2-oxoglutarate | intracellular | 1.4.1.2, 1.4.1.3, 1.4.1.4 | Desde_4166 or Desde_0816 or Desde_1844 or Desde_2939 or Desde_3920 | -
nitrite:NAD+ oxidoreductase | H(+) + NADH(2-) + nitrate ⇌ nitrite + H2O + NAD(+) | intracellular | 1.17.3.2, 1.7.1.1, 1.7.1.2 | Desde_1221 | -
nitrous-oxide:NAD+ oxidoreductase | H2O + dinitrogen oxide + NAD(+) ⇌ H(+) + NADH(2-) + 2 nitric oxide | intracellular | 1.7.1.14, 1.7.2.5, 1.7.99.7 | Desde_1787 or Desde_1788 | -
NIRBD-RXN.c | 5 H(+) + 3 NADH(2-) + nitrite ⇌ NH4(+) + 2 H2O + 3 NAD(+) | intracellular | 1.6.6.-, 1.7.1.4 | Desde_3046 or Desde_3613 or Desde_3614 | -
ammonia:ferricytochrome-c oxidoreductase | 6 H(+) + nitrite + 6 ferrocytochrome c ⇌ NH4(+) + 2 H2O + 6 ferricytochrome c | intracellular | 1.7.2.2 | Desde_3046 or Desde_3613 or Desde_3614 | -
nitrogen:ferricytochrome-c oxidoreductase (N2O-forming) | H2O + 2 ferricytochrome c + dinitrogen ⇌ 2 H(+) + 2 ferrocytochrome c + dinitrogen oxide | intracellular | 1.7.2.4 | Desde_0186 | -
nitrous-oxide:ferricytochrome-c oxidoreductase | H2O + 2 ferricytochrome c + dinitrogen oxide ⇌ 2 H(+) + 2 nitric oxide + 2 ferrocytochrome c | intracellular | 1.7.2.5 | Desde_1787 or Desde_1788 | -
nitrous-oxide:NADP+ oxidoreductase | H2O + NADP(+) + dinitrogen oxide ⇌ H(+) + 2 nitric oxide + NADPH | intracellular | 1.7.1.14, 1.7.2.5 | Desde_1787 or Desde_1788 | -
R09808 | dinitrogen oxide + dinitrogen ⇌ hydrogen azide + nitric oxide | intracellular | 1.7.1.14 | Desde_1787 or Desde_1788 | -
R09809 | H2O + dinitrogen oxide ⇌ NH4(+) + nitric oxide | intracellular | 1.7.1.14 | Desde_1787 or Desde_1788 | -
Reduced flavodoxin:dinitrogen oxidoreductase (ATP-hydrolysing) | H2O + ATP + 6 a reduced flavodoxin + dinitrogen ⇌ 2 NH4(+) + 6 an oxidized flavodoxin + ADP + phosphate | intracellular | 1.19.6.1 | Desde_1428 | -
Carbon-dioxide:ammonia ligase (ADP-forming,carbamate-phosphorylating) | 3 H(+) + carbamoyl phosphate(2-) + 2 ADP + phosphate ⇌ CO(2) + NH4(+) + H2O + 2 ATP | intracellular | 6.3.4.16 | Desde_0779 | -
carbonate hydro-lyase (carbon-dioxide-forming) | H(+) + bicarbonate ⇌ CO(2) + H2O | intracellular | 1.6.5.4, 4.2.1.1 | Desde_2153 | -
Nitrite reductase (NAD(P)H) | 5 H(+) + nitrite + 3 NADPH ⇌ NH4(+) + 2 H2O + 3 NADP(+) | intracellular | 1.7.1.4 | Desde_3046 or Desde_3613 or Desde_3614 | -
nitrite:NADP+ oxidoreductase | H(+) + nitrate + NADPH ⇌ nitrite + H2O + NADP(+) | intracellular | 1.7.1.1, 1.7.1.2, 1.7.1.3 | Desde_1221 | -
nitrite:acceptor oxidoreductase | nitrite + H2O + an oxidized electron acceptor ⇌ nitrate + AH2 | intracellular | 1.7.99.4 | Desde_1221 | -
ATP:carbamate phosphotransferase | ATP + carbamate ⇌ carbamoyl phosphate(2-) + ADP | intracellular | 2.7.2.2, 6.3.4.16 | Desde_0779 | -

Genes: Desde_0816, Desde_2939, Desde_3920, Desde_1844, Desde_4166, Desde_0912, Desde_0796, Desde_0913, Desde_1261, Desde_0815, Desde_1221, Desde_3046, Desde_3613, Desde_3614, Desde_1428, Desde_0186, Desde_2153, Desde_0779, Desde_1787, Desde_1788